# Cardiolipin Biosynthesis CL(20:4(5Z,8Z,11Z,14Z)/18:2(9Z,12Z)/22:5(4Z,7Z,10Z,13Z,16Z)/18:1(9Z)) (SMP0325023)

Organism: Mus musculus
Category: Metabolite Pathway / Metabolic

## Description
Cardiolipin (CL) is an important component of the inner mitochondrial membrane where it constitutes about 20% of the total lipid composition. It is essential for the optimal function of numerous enzymes that are involved in mitochondrial energy metabolism (Wikipedia). Cardiolipin biosynthesis occurs mainly in the mitochondria, but there also exists an alternative synthesis route for CDP-diacylglycerol that takes place in the endoplasmic reticulum. This second route may supplement this pathway. All membrane-localized enzymes are coloured dark green in the image. First, dihydroxyacetone phosphate (or glycerone phosphate) from glycolysis is used by the cytosolic enzyme glycerol-3-phosphate dehydrogenase [NAD(+)] to synthesize sn-glycerol 3-phosphate. Second, the mitochondrial outer membrane enzyme glycerol-3-phosphate acyltransferase esterifies an acyl-group to the sn-1 position of sn-glycerol 3-phosphate to form 1-acyl-sn-glycerol 3-phosphate (lysophosphatidic acid or LPA). Third, the enzyme 1-acyl-sn-glycerol-3-phosphate acyltransferase converts LPA into phosphatidic acid (PA or 1,2-diacyl-sn-glycerol 3-phosphate) by esterifying an acyl-group to the sn-2 position of the glycerol backbone. PA is then transferred to the inner mitochondrial membrane to continue cardiolipin synthesis. Fourth, magnesium-dependent phosphatidate cytidylyltransferase catalyzes the conversion of PA into CDP-diacylglycerol. Fifth, CDP-diacylglycerol--glycerol-3-phosphate 3-phosphatidyltransferase synthesizes phosphatidylglycerophosphate (PGP). Sixth, phosphatidylglycerophosphatase and protein-tyrosine phosphatase dephosphorylates PGP to form phosphatidylglycerol (PG). Last, cardiolipin synthase catalyzes the synthesis of cardiolipin by transferring a phosphatidyl group from a second CDP-diacylglycerol to PG. It requires a divalent metal cation cofactor.

## References
PMID 3027100, PMID 3755721, PMID 3015943, PMID 1721057, PMID 16682971, PMID 16141072